Transport, Outer Membrane in an organism or community that the file does not name
Subsystem of GCF_964249425.1 (pascalaldo/bigg_models_data), a genome-scale metabolic model of an organism or community that the file does not name. It holds 14 reactions.
The model file names no subsystems; reactions are grouped by the subsystem or pathway that their identifiers have in BiGG, VMH, KEGG or MetaCyc, so a group may be only a fragment of its pathway.

1. Co transport via diffusion (extracellular to periplasm)
   Carbon monoxide [extracellular space] ⇌ Carbon monoxide [periplasm]
   Genes: none (spontaneous)

Boundary reactions, extracellular space, both ways: (2R,4S)-2-methyl-2,3,3,4-tetrahydroxytetrahydrofuran; Beta alanylL alanine; Beta alanyl beta alanine; Beta alanylL glycine; Beta alanylL leucine; Beta Alaninamide; L-Carnosine; Guanine.

Boundary reactions, periplasm, leaves the system: Cellulose (n=4 repeating units).

Boundary reactions, periplasm, both ways: Flavin adenine dinucleotide oxidized; FMN C17H19N4O9P; 3 hydroxydecanoic acid; 3 Hydroxy 4Z decenic acid.